Lactobacillus ingluviei strain DSM 14792 (Tjmoutinho/Lactobacillus): Galactose metabolism
Organism: Limosilactobacillus ingluviei
15 reactions and 11 genes.
The model file names no subsystems; reactions are grouped by the subsystem or pathway that their identifiers have in BiGG, VMH, KEGG or MetaCyc, so a group may be only a fragment of its pathway.

1. UDPglucose 4-epimerase, EC 5.1.3.2
   UDP-glucose <-> UDP-galactose  (cytosol)
   Genes: 148604_._4_._peg_._254

2. UDP-D-galactopyranose furanomutase, EC 5.4.99.9
   UDP-galactose <-> UDP-D-galacto-1,4-furanose  (cytosol)
   Genes: 148604_._4_._peg_._841

3. UTP:alpha-D-galactose-1-phosphate uridylyltransferase, EC 2.7.7.10
   UTP + D-Galactose 1-phosphate <-> PPi + UDP-galactose  (cytosol)
   Genes: 148604_._4_._peg_._77

4. D-Galactose 6-phosphate ketol-isomerase, EC 5.3.1.26
   6-Phospho-D-galactose <-> D-Tagatose 6-phosphate  (cytosol)
   Genes: 148604_._4_._peg_._486

5. UTP:D-Tagatose 6-phosphate 1-phosphotransferase, EC 2.7.1.11
   UTP + D-Tagatose 6-phosphate <-> UDP + H+ + D-Tagatose 1,6-biphosphate  (cytosol)
   Genes: 148604_._4_._peg_._1598 or 148604_._4_._peg_._624

6. CTP:D-Tagatose 6-phosphate 1-phosphotransferase, EC 2.7.1.11
   CTP + D-Tagatose 6-phosphate <-> H+ + CDP + D-Tagatose 1,6-biphosphate  (cytosol)
   Genes: 148604_._4_._peg_._1598 or 148604_._4_._peg_._624

7. ATP:D-tagatose-6-phosphate 1-phosphotransferase, EC 2.7.1.11, 2.7.1.144, 2.7.1.56
   ATP + D-Tagatose 6-phosphate <-> ADP + H+ + D-Tagatose 1,6-biphosphate  (cytosol)
   Genes: (148604_._4_._peg_._1598 or 148604_._4_._peg_._624) or 148604_._4_._peg_._76

8. ITP:D-Tagatose 6-phosphate 1-phosphotransferase, EC 2.7.1.11
   ITP + D-Tagatose 6-phosphate <-> H+ + IDP + D-Tagatose 1,6-biphosphate  (cytosol)
   Genes: 148604_._4_._peg_._1598 or 148604_._4_._peg_._624

9. a-galactosidase (stachyose), EC 3.2.1.22
   H2O + Stachyose -> Galactose + Melitose  (cytosol)
   Genes: 148604_._4_._peg_._1528 or 148604_._4_._peg_._79

10. melibiose galactohydrolase, EC 3.2.1.22
   H2O + Melibiose <-> D-Glucose + Galactose  (cytosol)
   Genes: 148604_._4_._peg_._1528 or 148604_._4_._peg_._79

11. ATP:D-galactose 1-phosphotransferase, EC 2.7.1.6
   ATP + Galactose <-> ADP + H+ + D-Galactose 1-phosphate  (cytosol)
   Genes: 148604_._4_._peg_._76

12. Raffinose galactohydrolase, EC 3.2.1.22
   H2O + Melitose -> Sucrose + Galactose  (cytosol)
   Genes: 148604_._4_._peg_._1528 or 148604_._4_._peg_._79

13. sucrose glucohydrolase, EC 3.2.1.10, 3.2.1.20, 3.2.1.48
   H2O + Sucrose -> D-Glucose + D-Fructose  (cytosol)
   Genes: 148604_._4_._peg_._8

14. 2-dehydro-3-deoxy-D-galactonate-6-phosphate D-glyceraldehyde-3-phosphate-lyase (pyruvate-forming), EC 4.1.2.21, 4.1.2.55
   2-Dehydro-3-deoxy-D-galactonate 6-phosphate <-> Pyruvate + Glyceraldehyde3-phosphate  (cytosol)
   Genes: 148604_._4_._peg_._1603

15. rxn03838, EC 3.2.1.22
   H2O + Manninotriose -> Galactose + Melibiose  (cytosol)
   Genes: 148604_._4_._peg_._1528 or 148604_._4_._peg_._79